SRR9275485.asm1 (Gibbons-Lab/2021_microbiome_course_data): Transport, Outer Membrane Porin
Organism: an organism or community that the file does not name
98 reactions and 4 genes.
The model file names no subsystems; reactions are grouped by the subsystem or pathway that their identifiers have in BiGG, VMH, KEGG or MetaCyc, so a group may be only a fragment of its pathway.

1. 3AMP transport via diffusion (extracellular to periplasm) (3AMPtex)
   3 AMP [extracellular space] ⇌ 3 AMP [periplasm]

2. 3CMP transport via diffusion (extracellular to periplasm) (3CMPtex)
   3 CMP [extracellular space] ⇌ 3 CMP [periplasm]

3. LalaDgluMdap (tripeptide) transport via diffusion (extracellular to periplasm) (3PEPTtex)
   L-alanine-D-glutamate-meso-2,6-diaminoheptanedioate [extracellular space] ⇌ L-alanine-D-glutamate-meso-2,6-diaminoheptanedioate [periplasm]

4. N-Acetyl-D-glucosamine transport via diffusion (extracellular to periplasm) (ACGAtex)
   N-Acetyl-D-glucosamine [extracellular space] ⇌ N-Acetyl-D-glucosamine [periplasm]

5. Acetate transport via diffusion (extracellular to periplasm) (ACtex)
   Acetate [extracellular space] ⇌ Acetate [periplasm]
   Genes: k141_122_3

6. Adenine transport via diffusion (extracellular to periplasm) (ADEtex)
   Adenine [extracellular space] ⇌ Adenine [periplasm]

7. AEP transport via diffusion extracellular to periplasm (AEPtex)
   2-Aminoethylphosphonate [extracellular space] ⇌ 2-Aminoethylphosphonate [periplasm]

8. D-alanyl-D-alanine (DalaDala) transport via diffusion (extracellular to periplasm) (ALAALAtex)
   D-Alanyl-D-alanine [extracellular space] ⇌ D-Alanyl-D-alanine [periplasm]

9. L-alanine transport via diffusion (extracellular to periplasm) (ALAtex)
   L-Alanine [extracellular space] ⇌ L-Alanine [periplasm]

10. L-arabinose transport via diffusion (extracellular to periplasm) (ARBtex)
   L-Arabinose [extracellular space] ⇌ L-Arabinose [periplasm]

11. L-arginine transport via diffusion (extracellular to periplasm) (ARGtex)
   L-Arginine [extracellular space] ⇌ L-Arginine [periplasm]

12. L-asparagine transport via diffusion (extracellular to periplasm) (ASNtex)
   L-Asparagine [extracellular space] ⇌ L-Asparagine [periplasm]

13. Butyrate transport via diffusion (extracellular to periplasm) (BUTtex)
   Butyrate (n-C4:0) [extracellular space] ⇌ Butyrate (n-C4:0) [periplasm]
   Genes: k141_122_3

14. Calcium (Ca+2) transport via diffusion (extracellular to periplasm) (CA2tex), EC 3.6.3.8
   Calcium [extracellular space] ⇌ Calcium [periplasm]
   Genes: k141_122_3

15. Cadmium (Cd+2) transport via diffusion (extracellular to periplasm) (CD2tex)
   Cadmium [extracellular space] ⇌ Cadmium [periplasm]
   Genes: k141_122_3

16. Choline transport via diffusion (extracellular to periplasm) (CHLtex)
   Choline [extracellular space] ⇌ Choline [periplasm]

17. Cellobiose transport transport via diffusion extracellular to periplasm (CLBtex)
   Cellobiose [extracellular space] ⇌ Cellobiose [periplasm]

18. Chloride (Cl-1) transport via diffusion (extracellular to periplasm) (CLtex)
   Chloride [extracellular space] ⇌ Chloride [periplasm]
   Genes: k141_122_3

19. Chloramphenicol transport via diffusion (extracellular to periplasm) (CMtex)
   Chloramphenicol [extracellular space] ⇌ Chloramphenicol [periplasm]

20. CO2 transport via diffusion (extracellular to periplasm) (CO2tex)
   CO2 [extracellular space] ⇌ CO2 [periplasm]
   Genes: k141_122_3 (can also be spontaneous)

21. Cobalt (Co+2) transport via diffusion (extracellular to periplasm) (COBALT2tex)
   Co2+ [extracellular space] ⇌ Co2+ [periplasm]
   Genes: k141_122_3

22. Copper (Cu+2) transport via diffusion (extracellular to periplasm) (CU2tex)
   Copper [extracellular space] ⇌ Copper [periplasm]
   Genes: k141_122_3

23. 1,5-Diaminopentane transport via diffusion (extracellular to periplasm) (DAPtex)
   1,5-Diaminopentane [extracellular space] ⇌ 1,5-Diaminopentane [periplasm]

24. Decanoate transport via diffusion (extracellular to periplasm) (DCAtex)
   Decanoate (n-C10:0) [extracellular space] ⇌ Decanoate (n-C10:0) [periplasm]

25. Deoxyguanosine transport via diffusion (extracellular to periplasm) (DGSNtex)
   Deoxyguanosine [extracellular space] ⇌ Deoxyguanosine [periplasm]

26. Deoxyinosine transport via diffusion (extracellular to periplasm) (DINStex)
   Deoxyinosine [extracellular space] ⇌ Deoxyinosine [periplasm]

27. Doxorubicin transport via diffusion (extracellular to periplasm) (DOXRBCNtex)
   Doxorubicin [extracellular space] ⇌ Doxorubicin [periplasm]

28. Deoxyribose transport via diffusion extracellular to periplasm (DRIBtex)
   Deoxyribose [extracellular space] ⇌ Deoxyribose [periplasm]

29. D-lactate transport via diffusion (extracellular to periplasm) (D_LACtex)
   D-Lactate [extracellular space] ⇌ D-Lactate [periplasm]

30. Ethanolamine transport via diffusion (extracellular) (ETHAtex)
   Ethanolamine [extracellular space] ⇌ Ethanolamine [periplasm]

31. Ethanol transport via diffusion (extracellular to periplasm) (ETOHtex)
   Ethanol [extracellular space] ⇌ Ethanol [periplasm]
   Genes: k141_122_3

32. Iron (II) transport via diffusion (extracellular to periplasm) (FE2tex)
   Fe2+ [extracellular space] ⇌ Fe2+ [periplasm]
   Genes: k141_107_71 or k141_122_3

33. Iron (III) transport via diffusion (extracellular to periplasm) (FE3tex)
   Iron (Fe3+) [extracellular space] ⇌ Iron (Fe3+) [periplasm]
   Genes: k141_122_3

34. Formate transport via diffusion (extracellular to periplasm) (FORtex)
   Formate [extracellular space] ⇌ Formate [periplasm]
   Genes: k141_122_3

35. D-fructose transport via diffusion (extracellular to periplasm) (FRUtex)
   D-Fructose [extracellular space] ⇌ D-Fructose [periplasm]

36. L-fucose transport via diffusion (extracellular to periplasm) (FUCtex)
   L-Fucose [extracellular space] ⇌ L-Fucose [periplasm]

37. Fusidic acid transport via diffusion (extracellular to periplasm) (FUSAtex)
   Fusidic acid [extracellular space] ⇌ Fusidic acid [periplasm]

38. D-galactarte transport via diffusion (extracellular to periplasm) (GALCTtex)
   D-Galactarate [extracellular space] ⇌ D-Galactarate [periplasm]

39. L-glutamine transport via diffusion (extracellular to periplasm) (GLNtex)
   L-Glutamine [extracellular space] ⇌ L-Glutamine [periplasm]

40. Glycine betaine transport via diffusion (extracellular to periplasm) (GLYBtex)
   Glycine betaine [extracellular space] ⇌ Glycine betaine [periplasm]

41. Glycolate transport via diffusion (extracellular to periplasm) (GLYCLTtex)
   Glycolate [extracellular space] ⇌ Glycolate [periplasm]

42. Glycerol transport via diffusion (extracellular to periplasm) (GLYCtex)
   Glycerol [extracellular space] ⇌ Glycerol [periplasm]
   Genes: k141_122_3

43. Glutathione transport via diffusion (extracellular to periplasm) (GTHRDtex)
   Reduced glutathione [extracellular space] ⇌ Reduced glutathione [periplasm]

44. Hydrogen peroxide transport via diffusion (external) (H2O2tex)
   Hydrogen peroxide [extracellular space] ⇌ Hydrogen peroxide [periplasm]
   Genes: none (spontaneous)

45. H2O transport via diffusion (extracellular to periplasm) (H2Otex)
   H2O [extracellular space] ⇌ H2O [periplasm]
   Genes: k141_122_3 (can also be spontaneous)

46. Hydrogen transport via diffusion (extracellular to periplasm) (H2tex)
   Hydrogen [extracellular space] ⇌ Hydrogen [periplasm]
   Genes: k141_122_3

47. Hexanoate transport via diffusion (extracellular to periplasm) (HXAtex)
   Hexanoate (n-C6:0) [extracellular space] ⇌ Hexanoate (n-C6:0) [periplasm]

48. Hypoxanthine transport via diffusion (extracellular to periplasm) (HYXNtex)
   Hypoxanthine [extracellular space] ⇌ Hypoxanthine [periplasm]
   Genes: k141_122_3

49. Proton transport via diffusion (extracellular to periplasm) (Htex)
   H+ [extracellular space] ⇌ H+ [periplasm]
   Genes: k141_122_3

50. L-isoleucine transport via diffusion (extracellular to periplasm) (ILEtex)
   L-Isoleucine [extracellular space] ⇌ L-Isoleucine [periplasm]
   Genes: k141_122_3

51. Indole transport via diffusion (extracellular to periplasm) (INDOLEtex)
   Indole [extracellular space] ⇌ Indole [periplasm]

52. Potassium transport via diffusion (extracellular to periplasm) (Ktex)
   Potassium [extracellular space] ⇌ Potassium [periplasm]
   Genes: k141_122_3

53. L-alanyl-L-glutamate transport via diffusion (extracellular to periplasm) (LALALGLUtex)
   L-alanine-L-glutamate [extracellular space] ⇌ L-alanine-L-glutamate [periplasm]

54. Lactose transport via diffusion (extracellular to periplasm) (LCTStex)
   Lactose [extracellular space] ⇌ Lactose [periplasm]

55. L-leucine transport via diffusion (extracellular to periplasm) (LEUtex)
   L-Leucine [extracellular space] ⇌ L-Leucine [periplasm]
   Genes: k141_122_3

56. L-lysine transport via diffusion (extracellular to periplasm) (LYStex)
   L-Lysine [extracellular space] ⇌ L-Lysine [periplasm]
   Genes: k141_122_3

57. L-Lyxose transport via diffusion (extracellular to periplasm) (LYXtex)
   L-Lyxose [extracellular space] ⇌ L-Lyxose [periplasm]

58. L-lactate transport via diffusion (extracellular to periplasm) (L_LACtex)
   L-Lactate [extracellular space] ⇌ L-Lactate [periplasm]

59. Melibiose transport via diffusion (extracellular to periplasm) (MELIBtex)
   Melibiose [extracellular space] ⇌ Melibiose [periplasm]

60. Methanol transport via diffusion (extracellular to periplasm) (MEOHtex)
   Methanol [extracellular space] ⇌ Methanol [periplasm]
   Genes: k141_122_3 (can also be spontaneous)

61. L-methionine transport via diffusion (extracellular to periplasm) (METtex)
   L-Methionine [extracellular space] ⇌ L-Methionine [periplasm]

62. Magnesium (Mg+2) transport via diffusion (extracellular to periplasm) (MG2tex)
   Magnesium [extracellular space] ⇌ Magnesium [periplasm]
   Genes: k141_122_3 or k141_170_86

63. Manganese (Mn+2) transport via diffusion (extracellular to periplasm) (MNtex)
   Manganese [extracellular space] ⇌ Manganese [periplasm]
   Genes: k141_122_3

64. Molybdate transport via diffusion (extracellular to periplasm) (MOBDtex)
   Molybdate [extracellular space] ⇌ Molybdate [periplasm]
   Genes: k141_122_3

65. Sodium transport via diffusion (extracellular to periplasm) (NAtex)
   Sodium [extracellular space] ⇌ Sodium [periplasm]
   Genes: k141_122_3

66. Ammonia transport via diffusion (extracellular to periplasm) (NH4tex)
   Ammonium [extracellular space] ⇌ Ammonium [periplasm]
   Genes: k141_122_3 (can also be spontaneous)

67. Nickel transport via diffusion (extracellular to periplasm) (NI2tex)
   Nickel [extracellular space] ⇌ Nickel [periplasm]
   Genes: k141_122_3

68. Nitrite transport via diffusion (extracellular to periplasm) (NO2tex)
   Nitrite [extracellular space] ⇌ Nitrite [periplasm]
   Genes: k141_122_3

69. Nitrate transport via diffusion (extracellular to periplasm) (NO3tex)
   Nitrate [extracellular space] ⇌ Nitrate [periplasm]
   Genes: k141_122_3

70. Oxygen transport via diffusion (extracellular to periplasm) (O2tex)
   O2 [extracellular space] ⇌ O2 [periplasm]
   Genes: none (spontaneous)

71. Octanoate transport via diffusion (extracellular to periplasm) (OCTAtex)
   Octanoate (n-C8:0) [extracellular space] ⇌ Octanoate (n-C8:0) [periplasm]

72. Ornithine transport via diffusion (extracellular to periplasm) (ORNtex)
   Ornithine [extracellular space] ⇌ Ornithine [periplasm]

73. Phenethylacetaldehyde transport via diffusion (extracellular to periplasm) (PACALDtex)
   Phenylacetaldehyde [extracellular space] ⇌ Phenylacetaldehyde [periplasm]

74. Phosphate transport via diffusion (extracellular to periplasm) (PItex)
   Phosphate [extracellular space] ⇌ Phosphate [periplasm]
   Genes: k141_122_3

75. Propionate transport via diffusion (PPAtex)
   Propionate (n-C3:0) [extracellular space] ⇌ Propionate (n-C3:0) [periplasm]
   Genes: k141_122_3

76. L-Prolinylglycine transport via diffusion (extracellular to periplasm) (PROGLYtex)
   L-Prolinylglycine [extracellular space] ⇌ L-Prolinylglycine [periplasm]

77. L-proline transport via diffusion (extracellular to periplasm) (PROtex)
   L-Proline [extracellular space] ⇌ L-Proline [periplasm]

78. Putrescine transport via diffusion (extracellular to periplasm) (PTRCtex)
   Putrescine [extracellular space] ⇌ Putrescine [periplasm]

79. Pyruvate transport via diffusion (extracellular to periplasm) (PYRtex)
   Pyruvate [extracellular space] ⇌ Pyruvate [periplasm]
   Genes: k141_122_3

80. Ribose transport via diffusion (extracellular to periplasm) (RIBtex)
   D-Ribose [extracellular space] ⇌ D-Ribose [periplasm]

81. L-rhamnose transport via diffusion (extracellular to periplasm) (RMNtex)
   L-Rhamnose [extracellular space] ⇌ L-Rhamnose [periplasm]

82. Selenate transport via diffusion (extracellular to periplasm) (SELtex)
   Selenate [extracellular space] ⇌ Selenate [periplasm]

83. L-serine transport via diffusion (extracellular to periplasm) (SERtex)
   L-Serine [extracellular space] ⇌ L-Serine [periplasm]

84. Sulfite transport via diffusion (extracellular to periplasm) (SO3tex)
   Sulfite [extracellular space] ⇌ Sulfite [periplasm]
   Genes: k141_122_3

85. Sulfate transport via diffusion (extracellular to periplasm) (SO4tex)
   Sulfate [extracellular space] ⇌ Sulfate [periplasm]
   Genes: k141_122_3 or k141_135_324

86. Spermidine transport via diffusion (extracellular to periplasm) (SPMDtex)
   Spermidine [extracellular space] ⇌ Spermidine [periplasm]

87. Taurine transport via diffusion (extracellular to periplasm) (TAURtex)
   Taurine [extracellular space] ⇌ Taurine [periplasm]
   Genes: k141_122_3

88. Thymidine transport via diffusion (extracellular to periplasm) (THMDtex)
   Thymidine [extracellular space] ⇌ Thymidine [periplasm]

89. L-threonine transport via diffusion (extracellular to periplasm) (THRtex)
   L-Threonine [extracellular space] ⇌ L-Threonine [periplasm]

90. Thiosulfate transport via diffusion (extracellular to periplasm) (TSULtex)
   Thiosulfate [extracellular space] ⇌ Thiosulfate [periplasm]
   Genes: k141_122_3

91. Tetracycline transport via diffusion (extracellular to periplasm) (TTRCYCtex)
   Tetracycline [extracellular space] ⇌ Tetracycline [periplasm]

92. Uric acid transport (URATEtex)
   Urate [extracellular space] ⇌ Urate [periplasm]

93. Uracil transport via diffusion (extracellular to periplasm) (URAtex)
   Uracil [extracellular space] ⇌ Uracil [periplasm]

94. L-valine transport via diffusion (extracellular to periplasm) (VALtex)
   L-Valine [extracellular space] ⇌ L-Valine [periplasm]
   Genes: k141_122_3

95. Xanthine transport via diffusion (extracellular to periplasm) (XANtex)
   Xanthine [extracellular space] ⇌ Xanthine [periplasm]

96. Xanthosine transport via diffusion (extracellular to periplasm) (XTSNtex)
   Xanthosine [extracellular space] ⇌ Xanthosine [periplasm]

97. D-xylose transport via diffusion (extracellular to periplasm) (XYLtex)
   D-Xylose [extracellular space] ⇌ D-Xylose [periplasm]

98. Zinc (Zn+2) transport via diffusion (extracellular to periplasm) (Zn2tex)
   Zinc [extracellular space] ⇌ Zinc [periplasm]
   Genes: k141_122_3

Genes: k141_122_3, k141_107_71, k141_170_86, k141_135_324